ecModel_batch (SysBioChalmers/EnzymeConstrained_humanModels): Exchange/demand reactions (part 2 of 2)
Organism: Homo sapiens
1407 reactions and 13 genes.

Boundary reactions, extracellular, leaves the system: maltohexaose; maltopentaose; maltotetraose; fatty acid-LD-PE pool.

Boundary reactions, lysosome, leaves the system: cholesterol-ester pool.

Boundary reactions, lysosome, closed by default: L-asparagine; Protein-Linked Serine Or Threonine Residue (O-Glycosylation Site); L-serine; GD3.

Boundary reactions, cytosol, closed by default: alpha-tocotrienol; spermine; gamma-tocopherol; citrulline; taurine; 5(S)-HPETE; cystine; anthranilate; folate; nicotinamide; pantothenate; ascorbate; K+; PE-LD pool; ADP-ribose-2-phosphate; AKG; formate; 1D-myo-inositol-1,3,4,5-tetrakisphosphate; 1D-myo-inositol-1,3,4-trisphosphate; D-myo-inositol-1,4,5-trisphosphate; 1D-myo-inositol-1,4-bisphosphate; PC-LD pool; N-acetylmethionine; fatty acid-retinol pool; Chenodeoxycholate; lithocholate; glycolithocholate; ursodeoxycholate; sulfoglycolithocholate; sulfotaurolithocholate; sulfochenodeoxycholate; Tyr-194 Of Apo-Glycogenin Protein (Primer For Glycogen Synthesis); alpha-tocopherol; biotin; (4Z,7Z,10Z,13Z,16Z,19Z)-docosahexaenoyl-CoA; choline; cholate; CoA; DHA; glycochenodeoxycholate; 13-Docosenoyl Coenzyme A; FAD; glycocholate; glycogenin G4G7; palmitate; linoleate; linoleoyl-CoA; linolenoyl-CoA; gamma-linolenoyl-CoA; NAD+; NADP+; oleoyl-CoA; palmitoyl-CoA; pyridoxamine; pyridoxal; pyridoxine; Fatty Acid Retinol; retinol; stearoyl-CoA; taurocholate; taurochenodeoxycholate; taurodeoxycholate; THF; thiamin-PP; thiamin-PPP; EPA; (5Z,8Z,11Z,14Z,17Z)-eicosapentaenoyl-CoA; vitamin D3; 3alpha,7alpha-dihydroxy-5beta-cholestanate; 3alpha,7alpha,12alpha-trihydroxy-5beta-cholestanate; 5beta-cholestane-3alpha,7alpha,26-triol; 3alpha,12alpha-dihydroxy-5beta-cholanate; 3,4-dihydroxyphenylacetaldehyde; nitrite; creatine-phosphate; Na+; 12-Dehydrocholic acid; 12-Oxodeoxycholic acid; 12oxo-3alpha,7alpha-Dihydroxy-5beta-cholan-24-oic acid; 3-Dehydrochenodeoxychollyc acid; 7oxo-3alpha-hydroxy-5beta-cholan-24-oic acid; 3-Dehydrocholic acid; 3oxo-7alpha,12alpha-Dihydroxy-5beta-cholan-24-oic acid; 3-dehydro-Deoxycholate; 3-dehydro-Lithocholate; 7-Dehydrochenodeoxycholic acid; 7oxo-3alpha-hydroxy-5beta-cholan-24-oic acid; 7-Dehydrocholic acid; 7-Oxodeoxycholic acid; 7oxo-3alpha,12alpha-Dihydroxy-5beta-cholan-24-oic acid; Cholic acid-24glucuronide, CA-24G; Cholic acid 3-sulfate; Chenodeoxycholic acid-24glucuronide, CDCA-24G; Chenodeoxycholic acid-3glucuronide, CDCA-3G; Coprostanol; Deoxycholic acid-24glucuronide, CDA-24G; Deoxycholic acid-3glucuronide, CDA-3G; Deoxycholic acid 3-sulfate; Glycocholic acid 3-sulfate; Glycochenodeoxycholic acid 3-sulfate; Glycodeoxycholic acid 3-sulfate; Glycoursodeoxycholic acid 3-sulfate; Hyocholic acid-24glucuronide, HCA-24G; Hyocholic acid-6glucuronide, HCA-6G; Hyodeoxycholic acid-24glucuronide, HDCA-24G; Hyodeoxycholic acid-6glucuronide, HDCA-6G; Hyocholic acid; gamma-Muricholate; Isochenodeoxycholic acid; 3beta,7alpha-Dihydroxy-5beta-cholanic acid; Isochenodeoxycholic acid; 3beta,7alpha,12alpha-Trihydroxy-5beta-cholanic acid; Lithocholic acid-24glucuronide, CDCA-24G; Lithocholic acid-3glucuronide, CDCA-3G; Lithocholic acid 3-sulfate; Taurocholic acid 3-sulfate; Taurochenodeoxycholic acid 3-sulfate; Taurodeoxycholic acid 3-sulfate; Taurohyocholic acid; N-(3alpha,6alpha,7alpha-Trihydroxy-5beta-cholan-24-oyl)taurine; Tauroursodeoxycholic acid 3-sulfate; Ursocholic acid; 3alpha,7beta,12alpha-Trihydroxy-5beta-cholan-24-oic acid; 3alpha,7beta,12alpha-Trihydroxy-5beta-cholanic acid; 7beta-Hydroxyisocholic acid; 7-Epicholic acid; Ursodeoxycholic acid 3-sulfate; histidine; isoleucine; leucine; lysine; methionine; phenylalanine; threonine; tryptophan; valine; alanine; arginine; asparagine; aspartate; cysteine; glutamine; glutamate; proline; serine; tyrosine; glycine; 5-S-glutathionyl-L-dopa; 4-S-Glutathionyl-5,6-Dihydroxyindoline; 5,6-indolequinone-2-carboxylate; 5-S-glutathionyl-dopamine; dopaminochrome; 4-aminobutyrate; dopamine; serotonin; adrenaline; acetylcholine; histamine; 4-hydroxy-2-quinolinecarboxylic acid; noradrenaline; tyramine; kynurenine.

Boundary reactions, mitochondria, closed by default: dATP; dCTP; dGTP; dTTP; trans-4-hydroxy-L-proline; cob(II)alamin; cob(I)alamin; biotin.

Boundary reactions, nucleus, closed by default: dATP; dCTP; dGTP; dTTP; ITP; biotin.

Boundary reactions, endoplasmic reticulum, closed by default: dem2emgacpail; dgpi; ethanolamine-phosphate; gpi; m3gacpail; mem2emgacpail; glycophosphatidylinositol-(GPI)-anchored-protein-precursor; PE-LD pool; palmitoyl-CoA; L-serine.

Boundary reactions, Golgi apparatus, closed by default: disialyl-T antigen; sialyl-Tn antigen; T-antigen; GD3.

Boundary reactions, peroxisome, closed by default: Na+.

Boundary reactions, extracellular, enters the system: benzo[a]pyrene; naphthalene; aflatoxin B1; trichloroethene; bromobenzene; 7,12-dimethylbenz[a]anthracene; 4-(n-nitrosomethylamino)-1-(3-pyridyl)-1-butanone; 1-nitronaphthalene; 1,1-dichloroethylene; 1,2-dibromoethane; chylomicron; propanoate; butyrate; valeric acid; hexanoic acid; heptylic acid; octanoic acid; nonanoic acid; decanoic acid; undecylic acid; NEFA blood pool in; glucose; linoleate; linolenate; phytanic acid; histidine; isoleucine; leucine; lysine; methionine; phenylalanine; threonine; tryptophan; valine; H2O; O2; VLDL; HDL; LDL; chylomicron remnant; VLDL remnant; HDL remnant; LDL remnant; CO2; alanine; asparagine; glutamine; tyrosine; cysteine; arginine; glycine; proline; serine; aspartate; glutamate; Pi; NH3; sulfate; urate; Fe2+; Na+; HCO3-; H+; zinc; K+; Ca2+; choline; ethanolamine; glycerol; acetate; ornithine; 4-aminobutyrate; dopamine; noradrenaline; 5-hydroxy-L-tryptophan; adrenaline; Fe3+; D-aspartate; D-alanine; ethanol; 5-formyl-THF; PNP; thiamin-P; thiamin-PPP; heme; dihydroneopterin; biotin; biocytin; heparan sulfate proteoglycan; keratan sulfate I; keratan sulfate I, degradation product 1; keratan sulfate II (core 2-linked); keratan sulfate II (core 4-linked); chondroitin sulfate A (GalNAc4S-GlcA) proteoglycan; chondroitin sulfate B - dermatan sulfate (IdoA2S-GalNAc4S) proteoglycan; chondroitin sulfate C (GalNAc6S-GlcA) proteoglycan; chondroitin sulfate D (GlcNAc6S-GlcA2S) proteoglycan; chondroitin sulfate E (GalNAc4,6diS-GlcA) proteoglycan; hyaluronate; hyaluronan biosynthesis, precursor 1; de-Fuc form of PA6; PA6; n2m2nmasn; estradiol-17beta 3-glucuronide; sarcosine; acetoacetate; pyruvate; (R)-3-hydroxybutanoate; L-lactate; D-lactate; mannose; fructose; galactose; ADP-ribose; riboflavin; pantothenate; folate; chloride; alpha-tocopherol; alpha-tocotrienol; gamma-tocopherol; gamma-tocotrienol; ITP; dITP; ascorbate; thiamin; hydrogen-cyanide; homoserine; oxalate; chitin-component; lipoic acid; glucosamine; selenate; 2-acetyl-1-alkyl-sn-glycero-3-phosphocholine; citrulline; D-xylose; glycophosphatidylinositol-(GPI)-anchored-protein-precursor; 10-formyl-THF; 10-formyl-THF-glu(5); 10-formyl-THF-glu(6); 10-formyl-THF-glu(7); 2-hydroxybutyrate; L-dopa; cGMP; 5alpha-dihydrotestosterone-glucuronide; pentaglutamyl-folate(DHF); 5-methyl-THF; pentaglutamyl-folate(THF); hexaglutamyl-folate(DHF); hexaglutamyl-folate(THF).

Boundary reactions, extracellular, enters the system: heptaglutamyl-folate(DHF); heptaglutamyl-folate(THF); acetone; acetylcholine; adenine; adenosine; ADP; ADP-ribose-2-phosphate; etiocholan-3alpha-ol-17-one 3-glucuronide; 1-alkyl-2-lysoglycerol-3-phosphocholine; AKG; beta-alanine; AMP; androsterone-glucuronide; 20alpha-hydroxy-4-pregnen-3-one; aquacob(III)alamin; L-arabinose; bilirubin-bisglucuronoside; bilirubin-monoglucuronoside; cAMP; cys-gly; glycocholate; taurocholate; glycochenodeoxycholate; taurochenodeoxycholate; cholesterol; citrate; CMP; creatine; cytosine; L-carnitine; cytidine; deoxycytidine; deoxyadenosine; deoxyguanosine; dehydroascorbic acid; dehydroepiandrosterone sulfate; dihydrofolate; digalactosylceramidesulfate; deoxyinosine; deoxyuridine; 16-glucuronide-estriol; estrone 3-sulfate; formate; 6-deoxy-L-galactose; (5-L-glutamyl)-L-amino acid; GDP; betaine; GMP; GQ1b; guanosine; GSSG; GSH; GTP; guanine; H2O2; hypoxanthine; IDP; IMP; inositol; inosine; cystine; leukotriene C4; LTD4; leukotriene E4; maltose; maltotriose; methanol; NAD+; NADP+; nicotinamide; O2-; hydroxide; D-proline; prostaglandin E1; prostaglandin E2; pyridoxamine; retinoate; sphingosine-1-phosphate; serotonin; succinate; sucrose; D-tagatose; taurine; THF; thymine; thymidine; thyroxine; trehalose; triiodothyronine; testosterone glucuronide; UDP; UMP; uracil; urea; uridine; UTP; vitamin D2; 16-hydroxyhexadecanoic acid; galactosylglycerol; maltodecaose; XTP; etiocholanolone; ADP-glucose; ADP-mannose; hyodeoxycholate; 4-nitrophenyl-phosphate; 5-L-gamma-glutamyl; D-glucitol; coproporphyrin I; coproporphyrin III; adrenic acid; eicosanoate; arachidonate; ATP; DPA; DHA; (4Z,7Z,10Z,13Z,16Z)-DPA; dihomo-gamma-linolenate; omega-3-arachidonic acid; elaidate; glycogenin G4G7; Glycogen, Structure 4 (Glycogenin-1,6-{2[1,4-Glc], [1,4-Glc]}); palmitate; palmitolate; cerotic acid; histamine; margaric acid; lignocerate; (6Z,9Z)-octadecadienoic acid; gamma-linolenate; 2-lysolecithin pool; nervonic acid; stearate; oleate; PC-LD pool; PE-LD pool; PG-CL pool; PS-LD pool; pentadecylic acid; R Total; R Total 2 Position; R Total 3 Position; stearidonic acid; TAG-VLDL pool; (6Z,9Z,12Z,15Z,18Z,21Z)-THA; (9Z,12Z,15Z,18Z,21Z)-TPA; (6Z,9Z,12Z,15Z,18Z)-TPA; (9Z,12Z,15Z,18Z)-TTA; EPA.

Boundary reactions, extracellular, enters the system: myristic acid; cis-vaccenic acid; cholesterol-ester pool; cholest-5-ene-3beta,7alpha,24(S)-triol; 6-[(1S,2R)-1,2-dihydroxy-3-triphosphooxypropyl]-7,8-dihydropterin; CTP; dGMP; dGTP; glycerone; DHAP; dTMP; dTTP; FAD; glucose-1-phosphate; gamma-glutamyl-beta-cyanoalanine; uroporphyrinogen I; coproporphyrinogen I; gamma-glutamyl-3-aminopropiononitrile; GM2; GM1; PRPP; UDP-glucose; CDP; dTDP; L-3-cyanoalanine; antichymotrypsin; antitrypsin; apoA1; haptoglobin; chitobiose; Chenodeoxycholate; sulfochenodeoxycholate; glutathionyl-leukotriene C4; S-glutathionyl-2-4-dinitrobenzene; S-glutathionyl-ethacrynic acid; ursodeoxycholate; sulfoglycolithocholate; sulfotaurolithocholate; reverse triiodthyronine; malonyl-CoA; eicosanoyl-CoA; CoA; 3-oxodocosanoyl-CoA; maltononaose; 2,3-cyclic-UMP; 3-UMP; kinetensin; kinetensin 1-8; neuromedin N; neuromedin N(1-4); ceramide pool; alloxan; hepoxilin A3; Hexadecanedioic Acid Mono-L-Carnitine Ester; cis-erucic acid; behenic acid; trans-4-hydroxy-L-proline; carnosine; taurodeoxycholate; FMN; SAH; kynurenine; quinolinate; 3-hydroxy-L-kynurenine; O-acetylcarnitine; O-propanoylcarnitine; (6Z,9Z)-octadecadienoylcarnitine; octadecenoylcarnitine(5); stearoylcarnitine; L-palmitoylcarnitine; palmitoleoyl-carnitine; 12(S)-HPETE; 15-Keto-Prostaglandin F2A; 5(S)-HPETE; SAM; O-Arachidonoyl Ethanolamine; N-acetylmethionine; 13(S)-HPODE; 15(S)-HETrE; C12:0-Ethanolamide, Didecanoyl Ethanolamide; Dihomo-Gamma-Linolenoyl Ethanolamide; Docosahexaenoyl Ethanolamide; Docosatetraenoyl Ethanolamide (22:4, Delta 7, 10, 13, 16); Heptadecanoyl Thanolamide (C17:0); Hexadecenoyl Ethanolamide, C16:1-Ethanolamide (Delta 9); homogentisate; Linoleoyl Ethanolamide; Oleoyl Ethanolamide; 2-Linoleoylglycerophosphocholine; 2-Oleoylglycerophosphocholine; 2-Stearoylglycerophosphocholine; 1-Arachidonoyl-Glycero-3-Phosphocholine; 1-Docosahexaenoylglycerophosphocholine; 1-Eicosadienoylglycerophosphocholine (Delta 11,14); 1-Eicosatrienoylglycerophosphocholine (Delta 11, 14, 17); 1-Heptadecanoylglycerophosphocholine; 1-Linoleoylglycerophosphocholine (Delta 9,12); 1-Myristoylglycerophosphocholine; 1-Pentadecanoylglycerophosphocholine, Sn1-Lpc (15:0); 1-Octadeca-Trienoylglycerophosphocholine, Sn1-Lpc (18:3, Delta 9, 12, 15); 1-Octadeca-Trienoylglycerophosphocholine, Sn1-Lpc (18:3, Delta 6, 9, 12); 1-Nonadecanoylglycerophosphocholine, Sn1-Lpc (19:0); 1-Eicosenoylglycerophosphocholine (Delta 11) ,Sn1-Lpc (20:1); 1-Dihomo-Linolenoylglycerophosphocholine (20:3, Delta 8, 11, 14), Lysopc A C20:3; 1-Eicosatetraenoylglycerophosphocholine (Delta 8, 11, 14, 17), Sn1-Lpc (20:4); 1-Eicosapentenoylglycerophosphocholine (Delta 5, 8, 11, 14, 17), Sn1-Lpc (20:5); 1-Docosatetraenoylglycerophosphocholine (Delta 7, 10, 13, 16), Sn1-Lpc (22:4); 1-Docosapentenoylglycerophosphocholine (Delta 7, 10, 13, 16, 19), Sn1-Lpc (22:5)-W3; 1-Docosapentenoylglycerophosphocholine (Delta 4, 7, 10, 13, 16), Sn1-Lpc (22:5)-W6; 1-Docosahexenoylglycerophosphocholine (Delta 4, 7, 10, 13, 16, 19), Sn1-Lpc (22:6); 1-Lignocericylglycerophosphocholine (24:0), Lysopc A C24; 1-Oleoylglycerophosphocholine (Delta 9); 1-Palmitoylglycerophosphocholine; 1-Palmitoleoylglycerophosphocholine (Delta 9); 1-Stearoylglycerophosphocholine; L-hydroxylysine; 1-Didecanoylglycerophosphoethanolamine (C12:0 Pe); 1-Tridecanoylglycerophosphoethanolamine (C13:0 Pe); 1-Myristoylglycerophosphoethanolamine (C14:0 Pe); 1-Pentadecanoylglycerophosphoethanolamine (C15:0 Pe); 1-Hexadecenoylglycerophosphoethanolamine (C16:1 Pe, Delta 9); 1-Heptadecanoylglycerophosphoethanolamine (C17:0 Pe); 1-Eicosatrienoylglycerophosphoethanolamine (Delta 11, 14, 17), Lpe (20:3); 1-Docosatetraenoyglycerophosphoethanolamine (22:4, Delta 7, 10, 13, 16); 1-Docosahexenoylglyceroethanolamine (Delta 4, 7, 10, 13, 16, 19), Lpe (22:6); 2-Linoleoylglycerophosphoethanolamine; 1-Arachidonoyl-Sn-Glycero-3-Phosphoethanolamine; 1-Dihomo-Linolenoylglycerophosphoethanolamine (20:3, Delta 8, 11, 14); 1-Linoleoylglycerophosphoethanolamine (Delta 9,12); Pentadecanoyl Thanolamide (C15:0); 1-Oleoylglycerophosphoethanolamine (Delta 9); 1-Palmitoylglycerophosphoethanolamine; 1-Stearoylglycerophosphoethanolamine; Palmitoylethanolamide; Sm (D18:0/24:1), Sphingomyelin; Sm (D18:1/14:0), Sphingomyelin; Sm (D18:1/15:0), Sphingomyelin; Sm (D18:1/16:0), Sphingomyelin; Sm (D18:1/16:1), Sphingomyelin; Sm (D18:1/17:0), Sphingomyelin; Sm (D18:1/18:0), Sphingomyelin; Sm (D18:1/18:1), Sphingomyelin; Sm (D18:1/20:0), Sphingomyelin; Sm (D18:1/20:1), Sphingomyelin; Sm (D18:1/21:0), Sphingomyelin; Sm (D18:1/22:0), Sphingomyelin; Sm (D18:1/22:1), Sphingomyelin; Sm (D18:1/23:0), Sphingomyelin; Sm (D18:0/24:0), Sphingomyelin; Sm (D18:0/25:0), Sphingomyelin.

Boundary reactions, extracellular, enters the system: Stearoyl Ethanolamide; C14:0-Ethanolamide, Tetradecanoyl Ethanolamide; Tridecanoyl Thanolamide (C13:0); urocanate; 1-Vaccenoyl-Cholesterol, Cholesterol-Ester (18:1, Delta 11); 1-Linoleoyl-Cholesterol, Cholesterol-Ester (18:2, Delta 9, 12); 1-Gamma-Linolenoyl-Cholesterol, Cholesterol-Ester (18:3, Delta 6, 9, 12); Cholesteryl Arachidonate, Cholesterol-Ester (20:4, Delta 5,8,11,14); 1-Timnodnoyl-Cholesterol, Cholesterol-Ester (20:5, Delta 5,8,11,14,17); Cholesteryl Docosahexanoate, Cholesterol-Ester (22:6, Delta 4,7,10,13,16,19); cis-gondoic acid; lauric acid; (9E)-tetradecenoic acid; hippurate; SM pool; N-acetylgalactosamine; N-acetylneuraminate; phosphatidate-LD-TAG pool; glycogenin G4G4; 3alpha,7alpha,12alpha-trihydroxy-5beta-cholestanate; PPi; NH4+; putrescine; phenylpyruvate; 2-hydroxyphenylacetate; (18R)-HEPE; 5(S)-HEPE; 5,15-DiHETE; 15-deoxy-prostaglandin J2; 11-dehydro-thromboxane B2; tryptamine; N-methylhistamine; methylamine; sphingosine; hexadecenoylcarnitine(9); 5,10-methylene-THF; protoporphyrin; quinonoid dihydrobiopterin; selenomethionine; N1-acetylspermidine; calcitriol; cocaine; Dopamine-4-O-Glucuronide; Dopamine-3-O-Glucuronide; 5-S-glutathionyl-dopamine; GD3; glucosylceramide pool; GM3; GD2; GD1a; 12-Dehydrocholic acid; 12-Oxodeoxycholic acid; 12oxo-3alpha,7alpha-Dihydroxy-5beta-cholan-24-oic acid; 3-Dehydrochenodeoxychollyc acid; 7oxo-3alpha-hydroxy-5beta-cholan-24-oic acid; 3-Dehydrocholic acid; 3oxo-7alpha,12alpha-Dihydroxy-5beta-cholan-24-oic acid; 3-dehydro-Deoxycholate; 3-dehydro-Lithocholate; 7-Dehydrochenodeoxycholic acid; 7oxo-3alpha-hydroxy-5beta-cholan-24-oic acid; 7-Dehydrocholic acid; 7-Oxodeoxycholic acid; 7oxo-3alpha,12alpha-Dihydroxy-5beta-cholan-24-oic acid; Cholic acid-24glucuronide, CA-24G; Cholic acid 3-sulfate; Chenodeoxycholic acid-24glucuronide, CDCA-24G; Chenodeoxycholic acid-3glucuronide, CDCA-3G; Coprostanol; Deoxycholic acid-24glucuronide, CDA-24G; Deoxycholic acid-3glucuronide, CDA-3G; Deoxycholic acid 3-sulfate; Glycocholic acid 3-sulfate; Glycochenodeoxycholic acid 3-sulfate; Glycodeoxycholic acid 3-sulfate; Glycoursodeoxycholic acid 3-sulfate; Hyocholic acid-24glucuronide, HCA-24G; Hyocholic acid-6glucuronide, HCA-6G; Hyodeoxycholic acid-24glucuronide, HDCA-24G; Hyodeoxycholic acid-6glucuronide, HDCA-6G; Hyocholic acid; gamma-Muricholate; Isochenodeoxycholic acid; 3beta,7alpha-Dihydroxy-5beta-cholanic acid; Isochenodeoxycholic acid; 3beta,7alpha,12alpha-Trihydroxy-5beta-cholanic acid; Lithocholic acid-24glucuronide, CDCA-24G; Lithocholic acid-3glucuronide, CDCA-3G; Lithocholic acid 3-sulfate; Taurocholic acid 3-sulfate; Taurochenodeoxycholic acid 3-sulfate; Taurodeoxycholic acid 3-sulfate; Taurohyocholic acid; N-(3alpha,6alpha,7alpha-Trihydroxy-5beta-cholan-24-oyl)taurine; Tauroursodeoxycholic acid 3-sulfate; Ursocholic acid; 3alpha,7beta,12alpha-Trihydroxy-5beta-cholan-24-oic acid; 3alpha,7beta,12alpha-Trihydroxy-5beta-cholanic acid; 7beta-Hydroxyisocholic acid; 7-Epicholic acid; Ursodeoxycholic acid 3-sulfate; 2-hydroxy-atorvastatin-acid / ortho-hydroxy-atorvastatin acid; 2-hydroxy-atorvastatin-acyl-glucuronide; 2-hydroxy-atorvastatin-lactone / ortho-hydroxy-atorvastatin lactone; 2-hydroxy-atorvastatin-lactone-glucuronide; 3'-S-hydroxy-pravastatin; 3'-S-hydroxy-pravastatin-tetranor; 3-alpha-iso-pravastatin; 4-hydroxy-atorvastatin-acid / para-hydroxy-atorvastatin acid; 4-hydroxy-atorvastatin-lactone / para-hydroxy-atorvastatin lactone; 3-keto-5,6,-dihydroxy-pravastatin; 5,6-epoxy-3-alpha-iso-pravastatin; 6-epipravastatin; 7-hydroxy-3-alpha-iso-pravastatin; atorvastatin-acid; cerivastatin; cerivastatin-M1; cerivastatin-M23; cerivastatin-M24; desacyl dehydro-pravastatin; fluvastatin; ibuprofen-R; lovastatin lactone form; N-desmethyl-rosuvastatin; pitavastatin; pravastatin; pravastatin glucuronide; rosuvastatin; rosuvastatin-5S-lactone; simvastatin lactone form; triol metabolite of pravastatin; TAG-chylomicron pool; 1,2-diacylglycerol-chylomicron pool; fatty acid-chylomicron pool; 1-acylglycerol-chylomicron pool; 1,2-diacylglycerol-VLDL pool; fatty acid-VLDL pool; 1-acylglycerol-VLDL pool; (10Z)-heptadecenoic acid; (11Z,14Z)-eicosadienoic acid; (11Z,14Z,17Z)-eicosatrienoic acid; (13Z)-eicosenoic acid; (13Z)-octadecenoic acid; (13Z,16Z)-docosadienoic acid; (7Z)-octadecenoic acid; (7Z)-tetradecenoic acid; 10,13,16,19-docosatetraenoic acid; 10,13,16-docosatriynoic acid; 12,15,18,21-tetracosatetraenoic acid; 13,16,19-docosatrienoic acid; 7-palmitoleic acid; 8,11-eicosadienoic acid; 9-eicosenoic acid; 9-heptadecylenic acid; cis-cetoleic acid; henicosanoic acid; mead acid; nonadecylic acid; physeteric acid; tricosanoic acid; tridecylic acid; ximenic acid; bile-PC pool; carbonate; maltoheptaose.

Boundary reactions, extracellular, enters the system: maltohexaose; maltopentaose; maltotetraose; fatty acid-LD-PE pool.

Boundary reactions, lysosome, enters the system: cholesterol-ester pool.